One subsystem of Path2Models BMID000000142389, a genome-scale metabolic model of Arthrospira platensis (strain NIES-39 / IAM M-135): 31 reactions and 36 genes.
The model assigns no subsystems; reactions are grouped by the KEGG pathway of their KEGG reaction, so a group may be only a fragment of its pathway. Arrows are two-way because the pipeline did not curate directions.

1. Acetyl-CoA:acetyl-CoA C-acetyltransferase, EC 2.3.1.16, 2.3.1.9
   CoA + acetoacetyl-CoA(4-) <=> 2 acetyl-CoA(4-)  (intracellular)
   Genes: NIES39_L00350

2. acetyl-CoA:enzyme N6-(dihydrolipoyl)lysine S-acetyltransferase, EC 2.3.1.12
   dihydrolipoylprotein + acetyl-CoA(4-) <=> CoA + [Dihydrolipoyllysine-residue acetyltransferase] S-acetyldihydrolipoyllysine  (intracellular)
   Genes: NIES39_B00640 or NIES39_C03380 or NIES39_L03130 or NIES39_Q01040

3. R03270, EC 1.2.4.1
   H(+) + [Dihydrolipoyllysine-residue acetyltransferase] S-acetyldihydrolipoyllysine + Thiamine diphosphate <=> 2-Hydroxyethyl-ThPP + Enzyme N6-(lipoyl)lysine  (intracellular)
   Genes: NIES39_L03130 or NIES39_Q01040 or NIES39_B00640 or NIES39_C03380

4. pyruvate:thiamin diphosphate acetaldehydetransferase (decarboxylating), EC 1.2.4.1, 2.2.1.6, 4.1.1.1
   H(+) + H(+) + pyruvate + Thiamine diphosphate <=> CO(2) + 2-Hydroxyethyl-ThPP  (intracellular)
   Genes: NIES39_L03130 or NIES39_Q01040 or NIES39_C00580 or NIES39_K02140 or NIES39_L06130 or NIES39_B00640 or NIES39_C03380

5. ATP:oxaloacetate carboxy-lyase (transphosphorylating;phosphoenolpyruvate-forming), EC 4.1.1.49
   CO(2) + ADP + phosphoenolpyruvate <=> ATP + oxaloacetate  (intracellular)
   Genes: NIES39_D04240 or NIES39_Q02830

6. (S)-malate:NAD+ oxidoreductase, EC 1.1.1.299, 1.1.1.37, 1.1.1.38
   H(+) + NADH(2-) + oxaloacetate <=> NAD(+) + (S)-malate  (intracellular)
   Genes: NIES39_M01090

7. (S)-malate hydro-lyase (fumarate-forming), EC 4.2.1.2
   H2O + fumarate(2-) <=> (S)-malate  (intracellular)
   Genes: NIES39_B01130

8. (S)-malate:NAD+ oxidoreductase (decarboxylating), EC 1.1.1.38, 1.1.1.39, 1.1.1.40, 4.1.1.3
   NAD(+) + (S)-malate <=> NADH(2-) + CO(2) + pyruvate  (intracellular)
   Genes: NIES39_A01760

9. phosphate:oxaloacetate carboxy-lyase (adding phosphate;phosphoenolpyruvate-forming), EC 4.1.1.31
   H(+) + oxaloacetate + phosphate <=> CO(2) + H2O + phosphoenolpyruvate  (intracellular)
   Genes: NIES39_Q02830 or NIES39_D04240

10. pyruvate:ferredoxin 2-oxidoreductase (CoA-acetylating), EC 1.2.7.-, 1.2.7.1
   H(+) + CO(2) + reduced ferredoxin + acetyl-CoA(4-) <=> CoA + oxidized ferredoxin + pyruvate  (intracellular)
   Genes: NIES39_A04130 or NIES39_B00640 or NIES39_C03380 or NIES39_L03130 or NIES39_Q01040 or NIES39_L04090

11. ATP:pyruvate 2-O-phosphotransferase, EC 2.7.1.40
   pyruvate + ATP <=> H(+) + ADP + phosphoenolpyruvate  (intracellular)
   Genes: NIES39_M02310 or NIES39_P00240 or NIES39_A03300 or NIES39_C03240 or NIES39_Q00650

12. ATP:pyruvate,water phosphotransferase, EC 2.7.9.2
   H2O + pyruvate + ATP <=> 2 H(+) + AMP + phosphoenolpyruvate + phosphate  (intracellular)
   Genes: NIES39_C03240 or NIES39_Q00650 or NIES39_M02310 or NIES39_P00240

13. NTP:pyruvate O2-phosphotransferase, EC 2.7.1.40
   pyruvate + ribonucleoside triphosphate <=> ribonucleoside diphosphate + phosphoenolpyruvate  (intracellular)
   Genes: NIES39_M02310 or NIES39_P00240 or NIES39_C03240 or NIES39_Q00650

14. GTP:oxaloacetate carboxy-lyase (adding GTP;phosphoenolpyruvate-forming), EC 4.1.1.32
   H(+) + oxaloacetate + GTP <=> CO(2) + GDP(2-) + phosphoenolpyruvate  (intracellular)
   Genes: NIES39_D04240 or NIES39_Q02830

15. ITP:oxaloacetate carboxy-lyase (adding ITP; phosphoenolpyruvate-forming), EC 4.1.1.32, 4.1.1.49
   H(+) + CO(2) + phosphoenolpyruvate + IDP <=> ITP(3-) + oxaloacetate  (intracellular)
   Genes: NIES39_D04240 or NIES39_Q02830

16. (S)-malate:NADP+ oxidoreductase, EC 1.1.1.299, 1.1.1.82
   H(+) + oxaloacetate + NADPH <=> NADP(+) + (S)-malate  (intracellular)
   Genes: NIES39_M01090

17. (R)-Lactate:NAD+ oxidoreductase, EC 1.1.1.28
   H(+) + NADH(2-) + pyruvate <=> (R)-lactate + NAD(+)  (intracellular)
   Genes: NIES39_D07340

18. enzyme N6-(dihydrolipoyl)lysine:NAD+ oxidoreductase, EC 1.8.1.4
   H(+) + NADH(2-) + Enzyme N6-(lipoyl)lysine <=> dihydrolipoylprotein + NAD(+)  (intracellular)
   Genes: NIES39_C03380 or NIES39_B00640 or NIES39_L03130 or NIES39_Q01040

19. acetaldehyde:NAD+ oxidoreductase (CoA-acetylating), EC 1.2.1.10
   H(+) + NADH(2-) + acetyl-CoA(4-) <=> CoA + acetaldehyde + NAD(+)  (intracellular)
   Genes: NIES39_L00830 or NIES39_M01990

20. Acetyl-CoA:formate C-acetyltransferase, EC 1.97.1.4, 2.3.1.54
   CoA + pyruvate <=> acetyl-CoA(4-) + formate  (intracellular)
   Genes: NIES39_A04130 or NIES39_B00640 or NIES39_C03380 or NIES39_L03130 or NIES39_Q01040

21. acetyl-CoA:3-methyl-2-oxobutanoate C-acetyltransferase (thioester-hydrolysing, carboxymethyl-forming), EC 2.3.3.13, 4.1.3.12
   H2O + acetyl-CoA(4-) + 3-methyl-2-oxobutanoate <=> H(+) + CoA + (2S)-2-isopropylmalate(2-)  (intracellular)
   Genes: NIES39_A01060 or NIES39_D06240

22. acetyl-CoA:phosphate acetyltransferase, EC 2.3.1.8
   CoA + acetyl phosphate(2-) <=> acetyl-CoA(4-) + phosphate  (intracellular)
   Genes: NIES39_Q00600

23. acetyl adenylate:CoA acetyltransferase, EC 6.2.1.1
   H(+) + AMP + acetyl-CoA(4-) <=> CoA + acetyl AMP  (intracellular)
   Genes: NIES39_J05970

24. ATP:acetate adenylyltransferase, EC 6.2.1.1
   H(+) + acetate + ATP <=> diphosphate(3-) + acetyl AMP  (intracellular)
   Genes: NIES39_J05970

25. diphosphate:acetate phosphotransferase, EC 2.7.2.12
   acetyl phosphate(2-) + phosphate <=> diphosphate(3-) + acetate  (intracellular)
   Genes: NIES39_L03090

26. ATP:acetate phosphotransferase, EC 2.7.2.1, 2.7.2.15
   acetyl phosphate(2-) + ADP <=> acetate + ATP  (intracellular)
   Genes: NIES39_L03090

27. Acetyl phosphate phosphohydrolase, EC 3.6.1.7
   H2O + acetyl phosphate(2-) <=> H(+) + acetate + phosphate  (intracellular)
   Genes: NIES39_C02350

28. Acetate:CoA ligase (ADP-forming), EC 6.2.1.13
   CoA + acetate + ATP <=> acetyl-CoA(4-) + ADP + phosphate  (intracellular)
   Genes: NIES39_J05970

29. Acetyl-CoA:carbon-dioxide ligase (ADP-forming), EC 6.4.1.2
   H(+) + malonyl-CoA(5-) + ADP + phosphate <=> acetyl-CoA(4-) + ATP + bicarbonate  (intracellular)
   Genes: NIES39_J05880 or NIES39_M02550 or NIES39_O03320 or NIES39_O04490

30. (R)-S-Lactoylglutathione methylglyoxal-lyase (isomerizing), EC 4.4.1.5
   methylglyoxal + glutathione <=> (R)-S-lactoylglutathionate(1-)  (intracellular)
   Genes: NIES39_F00630

31. Succinate:ubiquinone oxidoreductase, EC 1.3.5.1
   succinate(2-) + Ubiquinone <=> Ubiquinol + fumarate(2-)  (intracellular)
   Genes: NIES39_H00850 or NIES39_O04570

Genes: NIES39_L03130, NIES39_Q01040, NIES39_C00580, NIES39_K02140, NIES39_L06130, NIES39_B00640, NIES39_C03380, NIES39_M02310, NIES39_P00240, NIES39_A03300, NIES39_C03240, NIES39_Q00650, NIES39_D04240, NIES39_Q02830, NIES39_B01130, NIES39_M01090, NIES39_L00350, NIES39_A01060, NIES39_D06240, NIES39_L00830, NIES39_M01990, NIES39_Q00600, NIES39_L03090, NIES39_F00630, NIES39_D07340, NIES39_A01760, NIES39_A04130, NIES39_J05970, NIES39_J05880, NIES39_M02550, NIES39_O03320, NIES39_O04490, NIES39_C02350, NIES39_L04090, NIES39_H00850, NIES39_O04570

Subsystem: Pyruvate metabolism